Fructose and mannose metabolism in Streptococcus mutans NMT4863
Subsystem of AGORA2 Streptococcus mutans NMT4863, a genome-scale metabolic model of Streptococcus mutans NMT4863, version 2.01. It holds 13 reactions and 19 genes.

1. Fructose-2, 6-Bisphosphate 2-Phosphatase, EC 3.1.3.46
   beta-D-fructofuranose 2,6-bisphosphate(4-) + H2O → D-Fructose 6-phosphate + phosphate  (cytosol)
   Genes: SMU57_RS09160

2. mannitol-1-phosphate 5-dehydrogenase, EC 1.1.1.17
   D-Mannitol 1-phosphate + NAD+ ⇌ D-Fructose 6-phosphate + H+ + NADH  (cytosol)
   Genes: (WP_002277629.1 or SMU57_RS09050) or (WP_002277629.1 or SMU57_RS09050)

3. Mannose-6-Phosphate Isomerase, EC 5.3.1.8
   D-Mannose 6-phosphate ⇌ D-Fructose 6-phosphate  (cytosol)
   Genes: SMU57_RS02780 or WP_002282219.1

4. sorbitol-6-phosphate dehydrogenase, EC 1.1.1.140
   NAD+ + D-Sorbitol 6-phosphate ⇌ D-Fructose 6-phosphate + H+ + NADH  (cytosol)
   Genes: (WP_002282324.1 or SMU57_RS01420) or (WP_002282324.1 or SMU57_RS01420)

5. Fucokinase, EC 2.7.1.52
   ATP + L-fucose → ADP + L-Fucose 1-phosphate + H+  (cytosol)
   Genes: pfkB or SMU57_RS05585

6. Hexokinase (D-Mannose:ATP), EC 2.7.1.1, 2.7.1.7
   ATP + D-Mannose → ADP + H+ + D-Mannose 6-phosphate  (cytosol)

7. D-Sorbitol Dehydrogenase (D-Fructose Producing), EC 1.1.1.14, 1.1.1.15
   NAD+ + D-glucitol → D-Fructose + H+ + NADH  (cytosol)

8. Hexokinase (D-Fructose:ATP), EC 2.7.1.1, 2.7.1.4
   ATP + D-Fructose → ADP + D-Fructose 6-phosphate + H+  (cytosol)
   Genes: WP_002282220.1 or SMU57_RS02775

9. Ketohexokinase, EC 2.7.1.3
   ATP + D-Fructose → ADP + D-Fructose 1-phosphate + H+  (cytosol)
   Genes: SMU57_RS08800

10. D-Fructose 1-Phosphate D-Glyceraldehyde-3-Phosphate-Lyase, EC 4.1.2.13
   D-Fructose 1-phosphate ⇌ Dihydroxyacetone phosphate + D-Glyceraldehyde  (cytosol)
   Genes: SMU57_RS06975

11. Triokinase, EC 2.7.1.28
   ATP + D-Glyceraldehyde → ADP + Glyceraldehyde 3-phosphate + H+  (cytosol)
   Genes: SMU57_RS03285 or WP_002282192.1

12. xylose isomerase, EC 5.3.1.5
   D-glucose ⇌ D-Fructose  (cytosol)
   Genes: WP_002269836.1 or SMU57_RS01425

13. salicylaldehyde:NAD+ oxidoreductase
   H2O + NAD+ + Salicylaldehyde ⇌ 2 H+ + NADH + Salicylic acid, o-Hydroxybenzoic acid  (cytosol)
   Genes: WP_002282007.1 or SMU57_RS05755